Arginine biosynthesis - Bartonella sp. A1379B
KEGG pathway bara00220
Organism: Bartonella sp. A1379B (Prokaryotes > Bacteria > Alphaproteobacteria > Bartonella)
Projected from a reference pathway through KEGG orthologs, so not all of it need apply to this organism.
Class: Metabolism > Amino acid metabolism

[Ornithine biosynthesis, glutamate => ornithine (module M00028, complete in this genome)]
Step 1: L-Glutamate => N-Acetyl-L-glutamate. Acetyl-CoA + L-Glutamate <=> CoA + N-Acetyl-L-glutamate (R00259, EC 2.3.1.1). Catalysed by glutamate N-acetyltransferase / amino-acid N-acetyltransferase: BA1379B_002100.
Step 2: N-Acetyl-L-glutamate => N-Acetyl-L-glutamate 5-phosphate. ATP + N-Acetyl-L-glutamate <=> ADP + N-Acetyl-L-glutamate 5-phosphate (R02649, EC 2.7.2.8). Catalysed by acetylglutamate kinase: BA1379B_012900.
Step 3: N-Acetyl-L-glutamate 5-phosphate => N-Acetyl-L-glutamate 5-semialdehyde. N-Acetyl-L-glutamate 5-semialdehyde + Orthophosphate + NADP+ <=> N-Acetyl-L-glutamate 5-phosphate + NADPH + H+ (R03443, EC 1.2.1.38). Catalysed by N-acetyl-gamma-glutamyl-phosphate reductase: BA1379B_004450.
Step 4: N-Acetyl-L-glutamate 5-semialdehyde => N-Acetylornithine. N-Acetylornithine + 2-Oxoglutarate <=> N-Acetyl-L-glutamate 5-semialdehyde + L-Glutamate (R02283, EC 2.6.1.11). Catalysed by acetylornithine/N-succinyldiaminopimelate aminotransferase: BA1379B_013370.
Step 5: N-Acetylornithine <=> L-Ornithine. N-Acetylornithine + L-Glutamate <=> L-Ornithine + N-Acetyl-L-glutamate (R02282, EC 2.3.1.35). Catalysed by glutamate N-acetyltransferase / amino-acid N-acetyltransferase: BA1379B_002100.

[Arginine biosynthesis, ornithine => arginine (module M00844, complete in this genome)]
Step 1: Carbamoyl phosphate + L-Ornithine => L-Citrulline. Carbamoyl phosphate + L-Ornithine <=> Orthophosphate + L-Citrulline (R01398, EC 2.1.3.3). Catalysed by ornithine carbamoyltransferase: BA1379B_013360.
Step 2: L-Citrulline + L-Aspartate => N-(L-Arginino)succinate. ATP + L-Citrulline + L-Aspartate <=> AMP + Diphosphate + N-(L-Arginino)succinate (R01954, EC 6.3.4.5). Catalysed by argininosuccinate synthase: BA1379B_012540.
Step 3: N-(L-Arginino)succinate => L-Arginine + Fumarate. N-(L-Arginino)succinate <=> Fumarate + L-Arginine (R01086, EC 4.3.2.1). Catalysed by argininosuccinate lyase: BA1379B_011850.

[Ornithine-ammonia cycle (module M00978, partly present)]
Step 1: Ammonia => L-Glutamine. ATP + L-Glutamate + Ammonia <=> ADP + Orthophosphate + L-Glutamine (R00253, EC 6.3.1.2). Catalysed by glutamine synthetase: BA1379B_001070, BA1379B_006330.
Step 2: L-Glutamine => Carbamoyl phosphate. 2 ATP + L-Glutamine + HCO3- + H2O <=> 2 ADP + Orthophosphate + L-Glutamate + Carbamoyl phosphate (R00575, EC 6.3.5.5). Catalysed by carbamoyl-phosphate synthase large subunit: BA1379B_009010; carbamoyl-phosphate synthase small subunit: BA1379B_009000.
Step 3: Carbamoyl phosphate => L-Citrulline. Reaction R01398 (BA1379B_013360), as in step 1 of module M00844.
Step 4: L-Citrulline => N-(L-Arginino)succinate. Reaction R01954 (BA1379B_012540), as in step 2 of module M00844.
Step 5: N-(L-Arginino)succinate => L-Arginine. Reaction R01086 (BA1379B_011850), as in step 3 of module M00844.
Step 6: L-Arginine => CO2 + Ammonia. Reaction R13308. No gene is listed for this step.

[Further reactions]
L-Glutamate <=> Ammonia. L-Glutamate + NAD+ + H2O <=> 2-Oxoglutarate + Ammonia + NADH + H+ (R00243, EC 1.4.1.2). Catalysed by glutamate dehydrogenase: BA1379B_011790.
L-Glutamine => Ammonia. L-Glutamine + H2O <=> L-Glutamate + Ammonia (R00256, EC 3.5.1.2, 6.3.5.5). Catalysed by carbamoyl-phosphate synthase large subunit: BA1379B_009010; carbamoyl-phosphate synthase small subunit: BA1379B_009000; phosphoribosylformylglycinamidine synthase subunit PurQ / glutaminase: BA1379B_005890.
2-Oxoglutarate => L-Glutamate. L-Aspartate + 2-Oxoglutarate <=> Oxaloacetate + L-Glutamate (R00355, EC 2.6.1.1). Catalysed by aspartate aminotransferase: BA1379B_009030.

[Modules complete in this genome]
Ornithine biosynthesis, glutamate => ornithine (M00028)
Arginine biosynthesis, ornithine => arginine (M00844)
